O-glycan degradation in Helicobacter pylori CPY6271
Subsystem of AGORA2 Helicobacter pylori CPY6271, a genome-scale metabolic model of Helicobacter pylori CPY6271, version 2.01. It holds 4 reactions and 1 gene.
Reactions are grouped by the subsystem they have in other AGORA2 strains.

- CMP-N-acetyl-beta-neuraminate(2-) + ganglioside GM1 ⇌ CMP + GD1b + H+ in the cytoplasm. GD1b synthase, encoded by AYS67_RS04540.
- N-Acetyl-D-galactosaminyl-1,4-beta-N-acetylneuraminyl-2,3-alpha-D- galactosyl-1,4-beta-D-glucosylceramide + CMP-N-acetyl-beta-neuraminate(2-) ⇌ CMP + GD2 + H+ in the cytoplasm. GD2 synthase, encoded by AYS67_RS04540.
- CMP-N-acetyl-beta-neuraminate(2-) + GT1a ⇌ CMP + GQ1 + H+ in the cytoplasm. GQ1 synthase, encoded by AYS67_RS04540.
- CMP-N-acetyl-beta-neuraminate(2-) + N-acetylneuraminosyl-D-galactosyl-N-acetyl-D-galactosaminyl-(N-acetylneuraminosyl)-D-galactosyl-D-glucosylceramide dianion ⇌ CMP + GT1b + H+ in the cytoplasm. GT1b synthase, encoded by AYS67_RS04540.